Pathway: RNA degradation - Pseudomonas putida W619
KEGG pathway ppw03018
Organism: Pseudomonas putida W619 (Prokaryotes > Bacteria > other Gammaproteobacteria > Pseudomonas)
Genes are placed on KEGG's reference pathway by orthology. The organism may not use every step.
Class: Genetic Information Processing > Folding, sorting and degradation

## Genes
* PputW619_0319: NUDIX hydrolase [K08311; EC 3.6.1.-]
* PputW619_1516: ribonuclease, Rne/Rng family [K08300; EC 3.1.26.12]
* PputW619_0902: DEAD/DEAH box helicase domain protein [K03732; EC 5.6.2.7]
* PputW619_4063: Phosphopyruvate hydratase [K01689; EC 4.2.1.11]
* PputW619_0725: Polyribonucleotide nucleotidyltransferase [K00962; EC 2.7.7.8]
* PputW619_0485: DEAD/DEAH box helicase domain protein [K11927; EC 5.6.2.7]
* PputW619_0654: DEAD/DEAH box helicase domain protein [K11927; EC 5.6.2.7]
* PputW619_4670: ribonuclease R [K12573; EC 3.1.13.1]
* PputW619_1477: DEAD/DEAH box helicase domain protein [K05592; EC 5.6.2.7]
* PputW619_3805: ATP-dependent DNA helicase RecQ [K03654; EC 5.6.2.4]
* PputW619_5037: transcription termination factor Rho [K03628]
* PputW619_0705: chaperone protein DnaK [K04043]
* PputW619_0968: chaperonin GroEL [K04077; EC 5.6.1.7]
* PputW619_4685: RNA chaperone Hfq [K03666]
* PputW619_5040: Polyphosphate kinase [K00937; EC 2.7.4.1]
* PputW619_4471: protein of unknown function DUF344 [K22468; EC 2.7.4.34]
* PputW619_4924: protein of unknown function DUF344 [K22468; EC 2.7.4.34]
* PputW619_0736: poly(A) polymerase [K00970; EC 2.7.7.19]
